One subsystem of ArabidopsisCoreModel (emilpaulitz/PCM), a genome-scale metabolic model of Arabidopsis thaliana: 4 reactions.

1. Amino acid composition
   L-Glutamine + L-Aspartate + L-Glutamate + L-Asparagine + L-Serine + L-Cysteine + L-Threonine + Glycine + L-Methionine + L-Proline + L-Alanine + L-Arginine + L-Lysine + L-Histidine + L-Isoleucine + L-Leucine + L-Phenylalanine + L-Tryptophan + L-Tyrosine + L-Valine →  (cytosol)

2. Carbon limiting biomass
   227.347 Starch, X+2 glucose units [chloroplast] + 2.27742 Maltose [cytosol] + 33.8494 D-Glucose [cytosol] + 0.58559 Adenosine triphosphate [cytosol] + 0.61307 Uridine triphosphate [cytosol] + 45.3982 Sucrose [cytosol] + 14.7742 D-Fructose [cytosol] + 1.15818 Trehalose [cytosol] + 363.883 Cellulose, 2 repeat units [cytosol] + 1.30199 Succinate [mitochondrion] + 77.5839 Fumarate [mitochondrion] + 38.112 Malate [mitochondrion] + 0.31189 Shikimate [chloroplast] + 779.97 Malonyl-acyl-carrier-protein [chloroplast] + 14.6073 L-Ornithine [chloroplast] + 45.7267 L-Glutamine [cytosol] + 90.6841 L-Aspartate [cytosol] + 103.376 L-Glutamate [cytosol] + 61.8204 L-Asparagine [cytosol] + 132.782 L-Serine [cytosol] + 27.9121 L-Cysteine [cytosol] + 0.15305 4-Aminobutyrate [cytosol] + 125.429 L-Threonine [cytosol] + 245.77 Glycine [cytosol] + 30.3798 L-Methionine [cytosol] + 5.53164 Urea [mitochondrion] + 96.8832 L-Proline [cytosol] + 0.49638 Cytidine triphosphate [cytosol] + 0.40478 Guanosine triphosphate [cytosol] + 0.68091 2-Deoxyadenosine 5-triphosphate [cytosol] + 0.40366 2-Deoxycytidine 5-triphosphate [cytosol] + 0.37141 2-Deoxyguanosine 5-triphosphate [cytosol] + 0.69281 2-Deoxythymidine 5-triphosphate [cytosol] + 207.461 L-Alanine [cytosol] + 64.1977 L-Arginine [cytosol] + 92.8976 L-Lysine [cytosol] + 29.8197 L-Histidine [cytosol] + 80.5717 L-Isoleucine [cytosol] + 142.422 L-Leucine [cytosol] + 59.6508 L-Phenylalanine [cytosol] + 15.0859 L-Tryptophan [cytosol] + 42.3346 L-Tyrosine [cytosol] + 131.213 L-Valine [cytosol] → 2673.89 H+ [chloroplast] + 779.97 Acyl-carrier protein [chloroplast]

3. Nitrogen limiting biomass
   335.543 Starch, X+2 glucose units [chloroplast] + 5.37965 Maltose [cytosol] + 23.5392 D-Glucose [cytosol] + 0.62086 Adenosine triphosphate [cytosol] + 0.65 Uridine triphosphate [cytosol] + 87.0151 Sucrose [cytosol] + 10.6691 D-Fructose [cytosol] + 2.82436 Trehalose [cytosol] + 363.883 Cellulose, 2 repeat units [cytosol] + 1.62992 Succinate [mitochondrion] + 11.5874 Fumarate [mitochondrion] + 10.8986 Malate [mitochondrion] + 0.19059 Shikimate [chloroplast] + 826.957 Malonyl-acyl-carrier-protein [chloroplast] + 9.64682 L-Ornithine [chloroplast] + 84.1204 L-Glutamine [cytosol] + 154.489 L-Aspartate [cytosol] + 176.895 L-Glutamate [cytosol] + 110.85 L-Asparagine [cytosol] + 224.023 L-Serine [cytosol] + 47.3624 L-Cysteine [cytosol] + 0.58323 4-Aminobutyrate [cytosol] + 204.616 L-Threonine [cytosol] + 415.158 Glycine [cytosol] + 51.8182 L-Methionine [cytosol] + 10.3653 Urea [mitochondrion] + 164.003 L-Proline [cytosol] + 0.52628 Cytidine triphosphate [cytosol] + 0.42916 Guanosine triphosphate [cytosol] + 0.72193 2-Deoxyadenosine 5-triphosphate [cytosol] + 0.42798 2-Deoxycytidine 5-triphosphate [cytosol] + 0.39378 2-Deoxyguanosine 5-triphosphate [cytosol] + 0.73455 2-Deoxythymidine 5-triphosphate [cytosol] + 351.016 L-Alanine [cytosol] + 142.535 L-Arginine [cytosol] + 159.107 L-Lysine [cytosol] + 50.5994 L-Histidine [cytosol] + 136.842 L-Isoleucine [cytosol] + 241.743 L-Leucine [cytosol] + 101.656 L-Phenylalanine [cytosol] + 26.6481 L-Tryptophan [cytosol] + 71.7365 L-Tyrosine [cytosol] + 222.618 L-Valine [cytosol] → 5581.92 H+ [chloroplast] + 826.957 Acyl-carrier protein [chloroplast]

4. Light limiting biomass
   517.339 Starch, X+2 glucose units [chloroplast] + 4.57855 Maltose [cytosol] + 32.4211 D-Glucose [cytosol] + 1.02743 Adenosine triphosphate [cytosol] + 1.07564 Uridine triphosphate [cytosol] + 53.8081 Sucrose [cytosol] + 21.1154 D-Fructose [cytosol] + 1.01299 Trehalose [cytosol] + 638.438 Cellulose, 2 repeat units [cytosol] + 1.73186 Succinate [mitochondrion] + 117.916 Fumarate [mitochondrion] + 89.4739 Malate [mitochondrion] + 0.665382 Shikimate [chloroplast] + 1368.47 Malonyl-acyl-carrier-protein [chloroplast] + 2.78361 L-Ornithine [chloroplast] + 89.944 L-Glutamine [cytosol] + 177.273 L-Aspartate [cytosol] + 204.215 L-Glutamate [cytosol] + 123.769 L-Asparagine [cytosol] + 258.788 L-Serine [cytosol] + 54.5962 L-Cysteine [cytosol] + 0.164942 4-Aminobutyrate [cytosol] + 239.812 L-Threonine [cytosol] + 479.829 Glycine [cytosol] + 58.978 L-Methionine [cytosol] + 4.98358 Urea [mitochondrion] + 189.552 L-Proline [cytosol] + 0.870906 Cytidine triphosphate [cytosol] + 0.710192 Guanosine triphosphate [cytosol] + 1.19467 2-Deoxyadenosine 5-triphosphate [cytosol] + 0.708227 2-Deoxycytidine 5-triphosphate [cytosol] + 0.651644 2-Deoxyguanosine 5-triphosphate [cytosol] + 1.21555 2-Deoxythymidine 5-triphosphate [cytosol] + 404.716 L-Alanine [cytosol] + 131.032 L-Arginine [cytosol] + 181.756 L-Lysine [cytosol] + 58.3276 L-Histidine [cytosol] + 157.603 L-Isoleucine [cytosol] + 278.566 L-Leucine [cytosol] + 116.959 L-Phenylalanine [cytosol] + 29.6005 L-Tryptophan [cytosol] + 82.5134 L-Tyrosine [cytosol] + 256.631 L-Valine [cytosol] → 5483.81 H+ [chloroplast] + 1368.47 Acyl-carrier protein [chloroplast]

Subsystem: biomass reaction